One subsystem of model (Unsaif/metabolic_modelling_advancements), a genome-scale metabolic model of an organism or community that the file does not name: 3 reactions and 9 genes.
The model file names no subsystems; reactions are grouped by the subsystem or pathway that their identifiers have in BiGG, VMH, KEGG or MetaCyc, so a group may be only a fragment of its pathway.

reaction | equation | compartment | EC | gene rule | PMID
Acyl-CoA dehydrogenase (butanoyl-CoA) | Crotonoyl-CoA + H+ + NADH → Butanoyl-CoA + NAD+ | cytosol | 1.3.99.2 | NP_217016.1 or NP_217240.1 or NP_217610.1 or NP_217791.1 or NP_218087.1 | -
Acyl-CoA dehydrogenase (hexanoyl-CoA) | H+ + Trans-Hex-2-enoyl-CoA + NADH → Hexanoyl-CoA (n-C6:0CoA) + NAD+ | cytosol | 1.3.1.44 | NP_217240.1 or NP_217791.1 or NP_218087.1 | -
Fatty acid  CoA ligase  tetradecanoate | ATP + CoA + Tetradecanoate (n-C14:0) → AMP + Diphosphate + Tetradecanoyl-CoA (n-C14:0CoA) | cytosol | - | NP_216045.1 or NP_217021.1 or NP_217605.1 or NP_218343.1 | -

Genes: NP_217016.1, NP_217240.1, NP_217610.1, NP_217791.1, NP_218087.1, NP_216045.1, NP_217021.1, NP_217605.1, NP_218343.1

Subsystem: Fatty Acid Degradation